One subsystem of Path2Models BMID000000141911, a genome-scale metabolic model of Acidianus hospitalis (strain W1): 1 reaction and 1 gene.
The model assigns no subsystems; reactions are grouped by the KEGG pathway of their KEGG reaction, so a group may be only a fragment of its pathway. Arrows are two-way because the pipeline did not curate directions.

1. O3-acetyl-L-serine:hydrogen-sulfide 2-amino-2-carboxyethyltransferase, EC 2.5.1.47, 2.5.1.49, 2.5.1.65, 4.2.99.8
   acetate + L-cysteine zwitterion <=> O-acetyl-L-serine zwitterion + hydrogen sulfide  (intracellular)
   Genes: AHOS_RS06600
   KEGG R00897

Subsystem: Sulfur metabolism